One subsystem of NT5051 (franciscozorrilla/melanie_screen_GEMs), a genome-scale metabolic model of an organism or community that the file does not name: 96 reactions and 90 genes.
The model file names no subsystems; reactions are grouped by the subsystem or pathway that their identifiers have in BiGG, VMH, KEGG or MetaCyc, so a group may be only a fragment of its pathway.

- (S)-Propane-1,2-diol [extracellular space] ⇌ (S)-Propane-1,2-diol [cytosol]. S-Propane-1,2-diol facilitated transport, no gene assigned.
- H+ + L-Lactaldehyde + Nicotinamide adenine dinucleotide - reduced ⇌ (S)-Propane-1,2-diol + Nicotinamide adenine dinucleotide in the cytosol. Lacaldehyde reductase (S-propane-1,2-diol forming) (EC 1.1.1.77), encoded by NZ_JAHOKL010000002_1_64 or NZ_JAHOKL010000018_1_36.
- 5-Dehydro-D-gluconate + H+ + Nicotinamide adenine dinucleotide phosphate - reduced ⇌ D-Gluconate + Nicotinamide adenine dinucleotide phosphate in the cytosol. 5-dehydro-D-gluconate reductase (EC 1.1.1.69), encoded by NZ_JAHOKL010000003_1_253.
- D-Ribulose 5-phosphate ⇌ D-Arabinose 5-phosphate in the cytosol. Arabinose-5-phosphate isomerase (EC 5.3.1.13), encoded by NZ_JAHOKL010000002_1_375.
- N-acetylmuramate 6-phosphate + H2O → N-Acetyl-D-glucosamine 6-phosphate + D-Lactate in the cytosol. N-acetylmuramate 6-phosphate hydrolase (EC 4.2.1.126), encoded by NZ_JAHOKL010000002_1_229.
- N-Acetyl-D-glucosamine 6-phosphate + H2O → Acetate + D-Glucosamine 6-phosphate in the cytosol. N-acetylglucosamine-6-phosphate deacetylase (EC 3.5.1.25), encoded by NZ_JAHOKL010000004_1_220.
- D-Glucosamine 6-phosphate + H2O → D-Fructose 6-phosphate + Ammonium in the cytosol. Glucosamine-6-phosphate deaminase (EC 3.5.99.6), encoded by NZ_JAHOKL010000001_1_317 or NZ_JAHOKL010000004_1_221 or NZ_JAHOKL010000009_1_63.
- D-Fructose 6-phosphate + H2O → D-Fructose + Phosphate in the cytosol. D-fructose 6-phosphate phosphatase, encoded by NZ_JAHOKL010000004_1_171.
- ATP + D-Fructose → ADP + D-Fructose 6-phosphate + H+ in the cytosol. Hexokinase (D-fructose:ATP) (EC 2.7.1.4), encoded by NZ_JAHOKL010000001_1_85 or NZ_JAHOKL010000002_1_376.
- D-Mannose 6-phosphate ⇌ D-Fructose 6-phosphate in the cytosol. Mannose-6-phosphate isomerase (EC 5.3.1.8), encoded by NZ_JAHOKL010000001_1_192 or NZ_JAHOKL010000001_1_204 or NZ_JAHOKL010000007_1_78 or NZ_JAHOKL010000011_1_50.
- D-Glucose ⇌ D-Fructose in the cytosol. Xylose isomerase (EC 5.3.1.5), encoded by NZ_JAHOKL010000010_1_62.
- N-Acetyl-D-mannosamine 6-phosphate ⇌ N-Acetyl-D-glucosamine 6-phosphate in the cytosol. N-acetylmannosamine 6-phosphate epimerase (EC 5.1.3.9), no gene assigned.
- N-Acetylneuraminate → N-Acetyl-D-mannosamine + Pyruvate in the cytosol. N-Acetylneuraminate lyase (EC 4.1.3.3), encoded by NZ_JAHOKL010000003_1_192 or NZ_JAHOKL010000004_1_103.
- N-Acetyl-D-mannosamine + ATP → N-Acetyl-D-mannosamine 6-phosphate + ADP + H+ in the cytosol. N-acetyl-D-mannosamine kinase (EC 2.7.1.60), no gene assigned.
- Methanol + Nicotinamide adenine dinucleotide ⇌ Formaldehyde + H+ + Nicotinamide adenine dinucleotide - reduced in the cytosol. Alcohol dehydrogenase (methanol) (EC 1.1.1.244), encoded by NZ_JAHOKL010000010_1_66.
- Allantoate + 2 H+ + 2 H2O → CO2 + 2 Ammonium + (-)-Ureidoglycolate in the cytosol. Allantoate amidohydrolase (EC 3.5.3.9), no gene assigned.
- D-Altronate → 2-Dehydro-3-deoxy-D-gluconate + H2O in the cytosol. Altronate hydrolase (EC 4.2.1.7), encoded by NZ_JAHOKL010000015_1_33.
- 2-Dehydro-3-deoxy-D-gluconate + ATP → 2-Dehydro-3-deoxy-D-gluconate 6-phosphate + ADP + H+ in the cytosol. 2-dehydro-3-deoxygluconokinase (EC 2.7.1.45), encoded by NZ_JAHOKL010000003_1_122 or NZ_JAHOKL010000015_1_31.
- D Arabinose ⇌ D-Ribulose in the cytosol. L-fucose isomerase (EC 5.3.1.3), encoded by NZ_JAHOKL010000002_1_405 or NZ_JAHOKL010000003_1_208.
- L-Arabinose ⇌ L-Ribulose in the cytosol. L-arabinose isomerase (EC 5.3.1.4), encoded by NZ_JAHOKL010000001_1_220.
- ATP + L-Ribulose → ADP + H+ + L-Ribulose 5-phosphate in the cytosol. L-ribulokinase (L-ribulose) (EC 2.7.1.16), encoded by NZ_JAHOKL010000001_1_221.
- L-Ribulose 5-phosphate ⇌ D-Xylulose 5-phosphate in the cytosol. L-ribulose-phosphate 4-epimerase (EC 5.1.3.4), encoded by NZ_JAHOKL010000001_1_219.
- H2O + Cyclic diguanosine monophosphate → H+ + 5-Phosphoguanylyl(3->5)guanosine in the cytosol. 3,5-cyclic-nucleotide phosphodiesterase, encoded by NZ_JAHOKL010000001_1_120 or NZ_JAHOKL010000002_1_31 or NZ_JAHOKL010000007_1_126.
- ATP + Deoxyribose → 2-Deoxy-D-ribose 5-phosphate + ADP + H+ in the cytosol. Deoxyribokinase (EC 2.7.1.15), encoded by NZ_JAHOKL010000001_1_85.
- 2-Deoxy-D-ribose 5-phosphate → Acetaldehyde + Glyceraldehyde 3-phosphate in the cytosol. Deoxyribose-phosphate aldolase (EC 4.1.2.4), encoded by NZ_JAHOKL010000002_1_396.
- D-Tagatose 1,6-biphosphate ⇌ Dihydroxyacetone phosphate + Glyceraldehyde 3-phosphate in the cytosol. Tagatose-bisphosphate aldolase (EC 4.1.2.40), no gene assigned.
- Dihydroxyacetone phosphate + H2O → Dihydroxyacetone + Phosphate in the cytosol. Alkaline phosphatase (EC 3.1.3.2), encoded by NZ_JAHOKL010000002_1_175.
- L-Fuculose 1-phosphate ⇌ Dihydroxyacetone phosphate + L-Lactaldehyde in the cytosol. L-fuculose 1-phosphate aldolase (EC 4.1.2.17), no gene assigned.
- Glycerol 3-phosphate + Nicotinamide adenine dinucleotide phosphate ⇌ Dihydroxyacetone phosphate + H+ + Nicotinamide adenine dinucleotide phosphate - reduced in the cytosol. Glycerol-3-phosphate dehydrogenase (NADP) (EC 1.1.1.94), encoded by NZ_JAHOKL010000006_1_121.
- L-Rhamnulose 1-phosphate ⇌ Dihydroxyacetone phosphate + L-Lactaldehyde in the cytosol. Rhamnulose-1-phosphate aldolase (EC 4.1.2.19), encoded by NZ_JAHOKL010000002_1_65.
- H2O + L-Lactaldehyde + Nicotinamide adenine dinucleotide → 2 H+ + L-Lactate + Nicotinamide adenine dinucleotide - reduced in the cytosol. Lactaldehyde dehydrogenase (EC 1.2.1.22), no gene assigned.
- 2-Deoxy-D-ribose 1-phosphate ⇌ 2-Deoxy-D-ribose 5-phosphate in the cytosol. Phosphopentomutase 2 (deoxyribose) (EC 5.4.2.7), no gene assigned.
- D-tartrate → H2O + Oxaloacetate in the cytosol. D(-)-tartrate dehydratase (EC 4.2.1.81), encoded by NZ_JAHOKL010000005_1_8.
- L-Fucose ⇌ L-fuculose in the cytosol. L-fucose isomerase (EC 5.3.1.3), encoded by NZ_JAHOKL010000003_1_208.
- ATP + L-fuculose → ADP + L-Fuculose 1-phosphate + H+ in the cytosol. L-fuculokinase (EC 2.7.1.51), no gene assigned.
- H2O + Sucrose 6-phosphate → D-Fructose + D-Glucose 6-phosphate in the cytosol. Beta-fructofuranosidase (EC 3.2.1.26), encoded by NZ_JAHOKL010000013_1_52.
- D-Glucose 1-phosphate ⇌ D-Glucose 6-phosphate in the cytosol. Phosphoglucomutase (EC 5.4.2.5), encoded by NZ_JAHOKL010000002_1_287 or NZ_JAHOKL010000006_1_117.
- D-Glucose 6-phosphate + UDPglucose → H+ + Alpha,alpha'-Trehalose 6-phosphate + UDP in the cytosol. Alpha,alpha-trehalose-phosphate synthase (UDP-forming) (EC 2.4.1.15), no gene assigned.
- H2O + Alpha,alpha'-Trehalose 6-phosphate → D-Glucose 6-phosphate + D-Glucose in the cytosol. Trehalose-6-phosphate hydrolase (EC 3.2.1.93), encoded by NZ_JAHOKL010000011_1_89.
- Glycerol 3-phosphate + H2O → Glycerol + Phosphate in the cytosol. Glycerol-3-phosphatase (EC 3.1.3.21), encoded by NZ_JAHOKL010000004_1_171.
- H2O + Melibiose → D-Galactose + D-Glucose in the cytosol. A-galactosidase (melibiose) (EC 3.2.1.22), encoded by NZ_JAHOKL010000004_1_125.
- ATP + D-Galactose ⇌ ADP + Alpha-D-Galactose 1-phosphate + H+ in the cytosol. Galactokinase (EC 2.7.1.6), encoded by NZ_JAHOKL010000001_1_207.
- Galactitol 1-phosphate + Nicotinamide adenine dinucleotide ⇌ H+ + Nicotinamide adenine dinucleotide - reduced + D-Tagatose 6-phosphate in the cytosol. Galactitol-1-phosphate dehydrogenase (EC 1.1.1.251, 1.1.1.), encoded by NZ_JAHOKL010000006_1_59.
- ATP + D-Tagatose 6-phosphate → ADP + H+ + D-Tagatose 1,6-biphosphate in the cytosol. Phosphofructokinase (EC 2.7.1.56), encoded by NZ_JAHOKL010000002_1_341 or NZ_JAHOKL010000017_1_13.
- D-Glucuronate ⇌ D-Fructuronate in the cytosol. Glucuronate isomerase (D-glucuronate) (EC 5.3.1.12), encoded by NZ_JAHOKL010000010_1_83.
- D-Mannonate + Nicotinamide adenine dinucleotide ⇌ D-Fructuronate + H+ + Nicotinamide adenine dinucleotide - reduced in the cytosol. Mannonate oxidoreductase (EC 1.1.1.57), no gene assigned.
- D-Galacturonate ⇌ D-Tagaturonate in the cytosol. Glucuronate isomerase (D-galacturonate) (EC 5.3.1.12), encoded by NZ_JAHOKL010000010_1_83.
- D-Altronate + Nicotinamide adenine dinucleotide ⇌ H+ + Nicotinamide adenine dinucleotide - reduced + D-Tagaturonate in the cytosol. Tagaturonate reductase (EC 1.1.1.58), encoded by NZ_JAHOKL010000010_1_85.
- Hydroxypyruvate ⇌ 2-Hydroxy-3-oxopropanoate in the cytosol. Hydroxypyruvate isomerase (EC 5.3.1.22), no gene assigned.
- 2-Hydroxy-3-oxopropanoate + H+ + Nicotinamide adenine dinucleotide - reduced ⇌ (R)-Glycerate + Nicotinamide adenine dinucleotide in the cytosol. Tartronate semialdehyde reductase (EC 1.1.1.60), no gene assigned.
- H+ + Hydroxypyruvate + Nicotinamide adenine dinucleotide - reduced → (R)-Glycerate + Nicotinamide adenine dinucleotide in the cytosol. Hydroxypyruvate reductase (NADH) (EC 1.1.1.81), encoded by NZ_JAHOKL010000001_1_95 or NZ_JAHOKL010000007_1_20 or NZ_JAHOKL010000007_1_39.
- Myo-Inositol + Nicotinamide adenine dinucleotide phosphate ⇌ H+ + Nicotinamide adenine dinucleotide phosphate - reduced + 2-Inosose in the cytosol. Ketoinositol reductase, encoded by NZ_JAHOKL010000001_1_254 or NZ_JAHOKL010000006_1_110.
- H2O + Lactose → D-Galactose + D-Glucose in the cytosol. B-galactosidase (EC 3.2.1.23), encoded by NZ_JAHOKL010000002_1_107 or NZ_JAHOKL010000002_1_248 or NZ_JAHOKL010000008_1_20 or NZ_JAHOKL010000013_1_75.
- H2O + Lactose → D-Galactose + D-Glucose in the periplasm. B-galactosidase (EC 3.2.1.23), encoded by NZ_JAHOKL010000002_1_113 or NZ_JAHOKL010000002_1_248.
- L-Lyxose → L-Xylulose in the cytosol. Lyxose isomerase (EC 5.3.1.-), encoded by NZ_JAHOKL010000002_1_67.
- ATP + L-Xylulose → ADP + H+ + L-Xylulose 5-phosphate in the cytosol. L-xylulokinase (EC 2.7.1.53), no gene assigned.
- L-Xylulose 5-phosphate → L-Ribulose 5-phosphate in the cytosol. L-xylulose 5-phosphate 3-epimerase (EC 5.1.3.22), encoded by NZ_JAHOKL010000001_1_219.
- D-Mannonate → 2-Dehydro-3-deoxy-D-gluconate + H2O in the cytosol. D-mannonate hydrolyase (EC 4.2.1.8), encoded by NZ_JAHOKL010000002_1_372.
- Trehalose ⇌ Maltose in the cytosol. Maltose trehalose isomerase (EC 5.4.99.16), encoded by NZ_JAHOKL010000002_1_182.
- Maltose + Maltotriose → D-Glucose + Maltotetraose in the cytosol. Amylomaltase (maltotriose) (EC 2.4.1.25), encoded by NZ_JAHOKL010000006_1_92.
- Maltose + Maltotetraose → D-Glucose + Maltopentaose in the cytosol. Amylomaltase (maltotetraose) (EC 2.4.1.25), encoded by NZ_JAHOKL010000006_1_92.
- Maltose + Maltopentaose → D-Glucose + Maltohexaose in the cytosol. Amylomaltase (maltopentaose) (EC 2.4.1.25), encoded by NZ_JAHOKL010000006_1_92.
- Maltose + Maltohexaose → D-Glucose + Maltoheptaose in the cytosol. Amylomaltase (maltohexaose) (EC 2.4.1.25), encoded by NZ_JAHOKL010000006_1_92.
- H2O + Maltoheptaose → D-Glucose + Maltohexaose in the cytosol. Maltodextrin glucosidase (maltoheptaose) (EC 3.2.1.20), encoded by NZ_JAHOKL010000002_1_177 or NZ_JAHOKL010000004_1_125.
- H2O + Maltohexaose → D-Glucose + Maltopentaose in the cytosol. Maltodextrin glucosidase (maltohexaose) (EC 3.2.1.20), encoded by NZ_JAHOKL010000002_1_177 or NZ_JAHOKL010000004_1_125.
- H2O + Maltopentaose → D-Glucose + Maltotetraose in the cytosol. Maltodextrin glucosidase (maltopentaose) (EC 3.2.1.74), encoded by NZ_JAHOKL010000002_1_177 or NZ_JAHOKL010000004_1_125.
- H2O + Maltotetraose → D-Glucose + Maltotriose in the cytosol. Maltodextrin glucosidase (maltotetraose), encoded by NZ_JAHOKL010000001_1_262 or NZ_JAHOKL010000002_1_177 or NZ_JAHOKL010000004_1_125.
- H2O + Maltotriose → D-Glucose + Maltose in the cytosol. Maltodextrin glucosidase (maltotriose) (EC 3.2.1.20), encoded by NZ_JAHOKL010000001_1_262 or NZ_JAHOKL010000002_1_177 or NZ_JAHOKL010000004_1_125.
- 2-Oxobutanoate + Coenzyme A → Formate + Propanoyl-CoA in the cytosol. 2-Oxobutanoate formate lyase (EC 2.3.1.54), encoded by NZ_JAHOKL010000001_1_142 or NZ_JAHOKL010000001_1_143 or (NZ_JAHOKL010000001_1_142 and NZ_JAHOKL010000001_1_143).
- 2-Oxobutanoate + Coenzyme A + Ferredoxin (oxidized form 4:2) ⇌ CO2 + H+ + Propanoyl-CoA + Ferredoxin (reduced form 4:2) in the cytosol. Pyruvate synthase, encoded by NZ_JAHOKL010000001_1_228 and NZ_JAHOKL010000001_1_230 and NZ_JAHOKL010000001_1_231.
- 4-Methyl-2-oxopentanoate + Coenzyme A + Ferredoxin (oxidized form 4:2) ⇌ CO2 + H+ + Isovaleryl-CoA + Ferredoxin (reduced form 4:2) in the cytosol. 4-methyl-2-oxopentaoate dehydrogenase (ferredoxin), encoded by NZ_JAHOKL010000001_1_228 and NZ_JAHOKL010000001_1_230 and NZ_JAHOKL010000001_1_231.
- 3-Methyl-2-oxobutanoate + Coenzyme A + Ferredoxin (oxidized form 4:2) ⇌ CO2 + H+ + Isobutyryl-CoA + Ferredoxin (reduced form 4:2) in the cytosol. 3-methyl-2-oxobutanoate dehydrogenase (ferredoxin), encoded by NZ_JAHOKL010000001_1_228 and NZ_JAHOKL010000001_1_230 and NZ_JAHOKL010000001_1_231.
- (S)-3-Methyl-2-oxopentanoate + Coenzyme A + Ferredoxin (oxidized form 4:2) ⇌ CO2 + H+ + 2-Methylbutanoyl-CoA + Ferredoxin (reduced form 4:2) in the cytosol. 3-methyl-2-oxopentanoate dehydrogenase (ferredoxin), encoded by NZ_JAHOKL010000001_1_228 and NZ_JAHOKL010000001_1_230 and NZ_JAHOKL010000001_1_231.
- Propanoyl-CoA + Succinate → Propionate (n-C3:0) + Succinyl-CoA in the cytosol. Propanoyl-CoA: succinate CoA-transferase (EC 2.8.3.1), encoded by NZ_JAHOKL010000003_1_294.
- ADP + Propanoyl phosphate ⇌ ATP + Propionate (n-C3:0) in the cytosol. Propionate kinase (EC 2.7.2.15), encoded by NZ_JAHOKL010000002_1_190.
- Succinyl-CoA → (S)-Methylmalonyl-CoA in the cytosol. Methylmalonyl-CoA mutase, encoded by NZ_JAHOKL010000006_1_138.
- H+ + (S)-Methylmalonyl-CoA → CO2 + Propanoyl-CoA in the cytosol. Methylmalonyl-CoA decarboxylase (EC 4.1.1.9), no gene assigned.
- Phosphate + Propanoyl-CoA → Coenzyme A + Propanoyl phosphate in the cytosol. Phosphate acetyltransferase (EC 2.3.1.8), encoded by NZ_JAHOKL010000002_1_191.
- (R)-Methylmalonyl-CoA ⇌ (S)-Methylmalonyl-CoA in the cytosol. Methylmalonyl-CoA epimerase (EC 5.1.99.1), encoded by NZ_JAHOKL010000001_1_257.
- Succinyl-CoA → (R)-Methylmalonyl-CoA in the cytosol. Methylmalonyl-CoA mutase (EC 5.4.99.2), encoded by NZ_JAHOKL010000006_1_138 or (NZ_JAHOKL010000006_1_137 and NZ_JAHOKL010000006_1_138).
- ATP + Coenzyme A + Phenylacetic acid → AMP + Phenylacetyl-CoA + Diphosphate in the cytosol. Phenylacetate-CoA ligase (EC 6.2.1.30), encoded by NZ_JAHOKL010000007_1_131.
- 2-Phosphoglycolate + H2O → Glycolate + Phosphate in the cytosol. Phosphoglycolate phosphatase (EC 3.1.3.18), encoded by NZ_JAHOKL010000001_1_468 or NZ_JAHOKL010000009_1_75.
- Glycolate + Menaquinone 8 → Glyoxylate + Menaquinol 8 in the cytosol. Glycolate oxidase, no gene assigned.
- D-Mannose 1-phosphate ⇌ D-Mannose 6-phosphate in the cytosol. Phosphomannomutase (EC 5.4.2.8), encoded by NZ_JAHOKL010000001_1_192 or NZ_JAHOKL010000004_1_132 or NZ_JAHOKL010000006_1_65.
- H2O + D-Mannose 6-phosphate → D-Mannose + Phosphate in the cytosol. Mannose 6-phosphate phosphatase, encoded by NZ_JAHOKL010000002_1_184 or NZ_JAHOKL010000004_1_171.
- ATP + D-Mannose → ADP + H+ + D-Mannose 6-phosphate in the cytosol. Hexokinase (D-mannose:ATP) (EC 2.7.1.7), no gene assigned.
- L-Rhamnose ⇌ L-Rhamnulose in the cytosol. L-rhamnose isomerase (EC 5.3.1.14), encoded by NZ_JAHOKL010000002_1_67.
- ATP + L-Rhamnulose → ADP + H+ + L-Rhamnulose 1-phosphate in the cytosol. Rhamnulokinase (EC 2.7.1.5), encoded by NZ_JAHOKL010000002_1_68.
- H2O + Sucrose → D-Fructose + D-Glucose in the cytosol. Sucrose hydrolyzing enzyme (EC 3.2.1.48), encoded by NZ_JAHOKL010000002_1_177 or NZ_JAHOKL010000013_1_52.
- 2-Oxoglutarate + O2 + Taurine → Aminoacetaldehyde + CO2 + H+ + Sulfite + Succinate in the cytosol. Taurine dioxygenase (EC 1.14.11.17), no gene assigned.
- H2O + Trehalose → 2 D-Glucose in the cytosol. Alpha,alpha-trehalase (EC 3.2.1.28), encoded by NZ_JAHOKL010000004_1_126.
- UDPglucose ⇌ UDPgalactose in the cytosol. UDPglucose 4-epimerase (EC 5.1.3.2), encoded by NZ_JAHOKL010000001_1_180 or NZ_JAHOKL010000003_1_235 or NZ_JAHOKL010000004_1_198 or NZ_JAHOKL010000007_1_158 or NZ_JAHOKL010000007_1_66 or NZ_JAHOKL010000007_1_68 or NZ_JAHOKL010000013_1_82.
- D-Xylose ⇌ D-Xylulose in the cytosol. Xylose isomerase (EC 5.3.1.5), encoded by NZ_JAHOKL010000010_1_62.
- ATP + D-Xylulose → ADP + H+ + D-Xylulose 5-phosphate in the cytosol. Xylulokinase (EC 2.7.1.17), encoded by NZ_JAHOKL010000010_1_61.
- H2O + Alpha-D-Ribose 5-phosphate → Phosphate + D-Ribose in the cytosol. Ribose 5-phosphate phosphatase, encoded by NZ_JAHOKL010000004_1_171.
- ATP + D-Ribose → ADP + H+ + Alpha-D-Ribose 5-phosphate in the cytosol. Ribokinase (EC 2.7.1.15), encoded by NZ_JAHOKL010000001_1_85 or NZ_JAHOKL010000003_1_122.

Genes: NZ_JAHOKL010000003_1_253, NZ_JAHOKL010000002_1_375, NZ_JAHOKL010000002_1_229, NZ_JAHOKL010000003_1_192, NZ_JAHOKL010000004_1_103, NZ_JAHOKL010000004_1_220, NZ_JAHOKL010000010_1_66, NZ_JAHOKL010000002_1_175, NZ_JAHOKL010000015_1_33, NZ_JAHOKL010000006_1_92, NZ_JAHOKL010000002_1_405, NZ_JAHOKL010000003_1_208, NZ_JAHOKL010000001_1_220, NZ_JAHOKL010000001_1_120, NZ_JAHOKL010000002_1_31, NZ_JAHOKL010000007_1_126, NZ_JAHOKL010000003_1_122, NZ_JAHOKL010000015_1_31, NZ_JAHOKL010000001_1_85, NZ_JAHOKL010000002_1_396, NZ_JAHOKL010000005_1_8, NZ_JAHOKL010000004_1_171, NZ_JAHOKL010000013_1_52, NZ_JAHOKL010000006_1_121, NZ_JAHOKL010000001_1_317, NZ_JAHOKL010000004_1_221, NZ_JAHOKL010000009_1_63, NZ_JAHOKL010000001_1_207, NZ_JAHOKL010000004_1_125, NZ_JAHOKL010000006_1_59, NZ_JAHOKL010000010_1_83, NZ_JAHOKL010000002_1_376, NZ_JAHOKL010000001_1_95, NZ_JAHOKL010000007_1_20, NZ_JAHOKL010000007_1_39, NZ_JAHOKL010000001_1_254, NZ_JAHOKL010000006_1_110, NZ_JAHOKL010000002_1_107, NZ_JAHOKL010000002_1_248, NZ_JAHOKL010000008_1_20, NZ_JAHOKL010000013_1_75, NZ_JAHOKL010000002_1_113, NZ_JAHOKL010000002_1_64, NZ_JAHOKL010000018_1_36, NZ_JAHOKL010000002_1_67, NZ_JAHOKL010000001_1_192, NZ_JAHOKL010000001_1_204, NZ_JAHOKL010000007_1_78, NZ_JAHOKL010000011_1_50, NZ_JAHOKL010000001_1_262, NZ_JAHOKL010000002_1_177, NZ_JAHOKL010000001_1_257, NZ_JAHOKL010000006_1_138, NZ_JAHOKL010000006_1_137, NZ_JAHOKL010000002_1_184, NZ_JAHOKL010000002_1_372, NZ_JAHOKL010000002_1_182, NZ_JAHOKL010000001_1_142, NZ_JAHOKL010000001_1_143, NZ_JAHOKL010000007_1_131, NZ_JAHOKL010000002_1_341, NZ_JAHOKL010000017_1_13, NZ_JAHOKL010000001_1_468, NZ_JAHOKL010000009_1_75, NZ_JAHOKL010000002_1_287, NZ_JAHOKL010000006_1_117, NZ_JAHOKL010000004_1_132, NZ_JAHOKL010000006_1_65, NZ_JAHOKL010000001_1_228, NZ_JAHOKL010000001_1_230, NZ_JAHOKL010000001_1_231, NZ_JAHOKL010000002_1_190, NZ_JAHOKL010000003_1_294, NZ_JAHOKL010000002_1_191, NZ_JAHOKL010000001_1_221, NZ_JAHOKL010000001_1_219, NZ_JAHOKL010000002_1_68, NZ_JAHOKL010000002_1_65, NZ_JAHOKL010000010_1_85, NZ_JAHOKL010000011_1_89, NZ_JAHOKL010000004_1_126, NZ_JAHOKL010000001_1_180, NZ_JAHOKL010000003_1_235, NZ_JAHOKL010000004_1_198, NZ_JAHOKL010000007_1_158, NZ_JAHOKL010000007_1_66, NZ_JAHOKL010000007_1_68, NZ_JAHOKL010000013_1_82, NZ_JAHOKL010000010_1_62, NZ_JAHOKL010000010_1_61

Subsystem: Alternate Carbon Metabolism